One subsystem of iTgon (maureencarey/paradigm), a genome-scale metabolic model of an organism or community that the file does not name: 6 reactions.
The model file names no subsystems; reactions are grouped by the subsystem or pathway that their identifiers have in BiGG, VMH, KEGG or MetaCyc, so a group may be only a fragment of its pathway.

1. Choline phosphate cytididyltransferase, EC 2.7.7.15
   Choline phosphate + CTP + H+ → CDPcholine + Diphosphate  (cytoplasm)

2. Choline phosphotransferase not specific to homo sapiens
   CDPcholine + Diacylglycerol (homo sapiens) → CMP + H+ + Phosphatidylcholine (homo sapiens)  (cytoplasm)

3. Phosphatidate phosphatase (n-C16:0), EC 3.1.3.4
   H2O + 1,2-dihexadecanoyl-sn-glycerol 3-phosphate → 1 2 Diacyl sn glycerol dihexadecanoyl n C160 + Phosphate  (cytoplasm)

4. 1-phosphatidylinositol-4-phosphate 5-kinase
   ATP + 0.01 Phosphatidyl 4D myo inositol → ADP + H+ + 0.01 1 Phosphatidyl D myo inositol 4 5 bisphosphate  (cytoplasm)

5. Glycerol-3-phosphate oxidase, EC 1.1.3.21
   Dihydroxyacetone phosphate + Hydrogen peroxide → Glycerol 3-phosphate + O2  (cytoplasm)

6. Glycerol 3 phosphate dehydrogenase  menaquinone 7
   Glycerol 3-phosphate + Menaquinone 7 → Dihydroxyacetone phosphate + Menaquinol 7  (cytoplasm)

Subsystem: Glycerophospholipid metabolism